One subsystem of AGORA2 Staphylococcus aureus subsp aureus CIG1750, a genome-scale metabolic model of Staphylococcus aureus subsp aureus CIG1750, version 2.01: 4 reactions and 5 genes.

1. 8-amino-7-oxononanoate synthase, EC 2.3.1.47
   L-alanine + proton + Pimeloyl-CoA <-> 8-Amino-7-oxononanoate + Carbon dioxide + Coenzyme A  (cytosol)

2. adenosylmethionine-8-amino-7-oxononanoate transaminase, EC 2.6.1.62
   8-Amino-7-oxononanoate + S-Adenosyl-L-methionine <-> S-Adenosyl-4-methylthio-2-oxobutanoate + 7,8-Diaminononanoate  (cytosol)
   Genes: 931439.3.278.peg

3. biotin-carboxyl-carrier-protein:carbon-dioxide ligase (ADP-forming)
   Holocarboxylase (biotin covalent bound to Lys residue of apoC) + ATP + Bicarbonate -> ADP + Carboxybiotin-carboxyl-carrier protein + proton + hydrogenphosphate  (cytosol)
   Genes: DH54_RS15505 and unknown gene and DH54_RS14225 and DH54_RS15500

4. Biotin synthase, EC 2.8.1.6
   S-Adenosyl-L-methionine + Dethiobiotin + Sulfur -> Biotin + 5-Deoxyadenosine + proton + L-methionine  (cytosol)
   Genes: 931439.3.277.peg

Subsystem: Biotin metabolism